A KEGG organism pathway
Organism: Chrysemys picta (western painted turtle) (Eukaryotes > Animals > Reptiles > Testudines) (part 2 of 3)
Derived from the reference map by orthology, which does not show that the pathway is active here.

Further reactions
- Pyruvate <=> Acetyl-CoA. Pyruvate + CoA + NAD+ <=> Acetyl-CoA + CO2 + NADH + H+ (R00209, EC 1.2.1.104). Catalysed by pyruvate dehydrogenase E1 component subunit alpha: PDHA1 (101941239); pyruvate dehydrogenase E1 component subunit beta: PDHB (101952237); dihydrolipoyl dehydrogenase: DLD; pyruvate dehydrogenase E2 component (dihydrolipoyllysine-residue acetyltransferase): DLAT (101941556).
- Oxaloacetate <=> Phosphoenolpyruvate. GTP + Oxaloacetate <=> GDP + Phosphoenolpyruvate + CO2 (R00431, EC 4.1.1.32). Catalysed by phosphoenolpyruvate carboxykinase (GTP): PCK2 (101941745), PCK1 (101949163).
- Oxaloacetate <=> Phosphoenolpyruvate. ITP + Oxaloacetate <=> IDP + Phosphoenolpyruvate + CO2 (R00726, EC 4.1.1.32). Catalysed by phosphoenolpyruvate carboxykinase (GTP): PCK2, PCK1.
- Sinapyl alcohol <=> Syringyl lignin (R03919, EC 1.11.1.7). Catalysed by peroxiredoxin 6: PRDX6 (101951311).
- 3,4-Dihydroxy-L-phenylalanine <=> Dopamine. 3,4-Dihydroxy-L-phenylalanine <=> Dopamine + CO2 (R02080, EC 4.1.1.28). Catalysed by aromatic-L-amino-acid/L-tryptophan decarboxylase: DDC.
- Dopamine <=> 3,4-Dihydroxyphenylacetaldehyde. Dopamine + H2O + Oxygen <=> 3,4-Dihydroxyphenylacetaldehyde + Ammonia + Hydrogen peroxide (R04300, EC 1.4.3.21, 1.4.3.4). Catalysed by monoamine oxidase: 101932805, 101933084; primary-amine oxidase: 103306648.
- L-Tyrosine <=> 3-(4-Hydroxyphenyl)pyruvate. L-Tyrosine + H2O + Oxygen <=> 3-(4-Hydroxyphenyl)pyruvate + Ammonia + Hydrogen peroxide (R00729, EC 1.4.3.2). Catalysed by L-amino-acid oxidase: 101935439, 101941085, 101942263, 101942815, 101943090, 101944444.
- L-Tyrosine <=> 3,4-Dihydroxy-L-phenylalanine. L-Tyrosine + Oxygen <=> 3,4-Dihydroxy-L-phenylalanine + H2O (R00731, EC 1.14.18.1). Catalysed by tyrosinase: TYR (101935010).
- L-Tyrosine <=> 3-(4-Hydroxyphenyl)pyruvate. L-Tyrosine + 2-Oxoglutarate <=> 3-(4-Hydroxyphenyl)pyruvate + L-Glutamate (R00734, EC 2.6.1.1, 2.6.1.5). Catalysed by tyrosine aminotransferase: TAT; aspartate aminotransferase, cytoplasmic: GOT1L1, GOT1; aspartate aminotransferase, mitochondrial: GOT2.
- L-Tyrosine <=> Tyramine. L-Tyrosine <=> Tyramine + CO2 (R00736, EC 4.1.1.28). Catalysed by aromatic-L-amino-acid/L-tryptophan decarboxylase: DDC.
- Tyramine <=> Dopamine. Tyramine + Oxygen + NADH + H+ <=> Dopamine + NAD+ + H2O (R02383, EC 1.14.18.1). Catalysed by tyrosinase: TYR.
- L-Tyrosine <=> 3,4-Dihydroxy-L-phenylalanine. L-Tyrosine + Tetrahydrobiopterin + Oxygen <=> 3,4-Dihydroxy-L-phenylalanine + 4a-Hydroxytetrahydrobiopterin (R07212, EC 1.14.16.2). Catalysed by tyrosine 3-monooxygenase: TH (101937054), 101942670.
- Coniferyl alcohol <=> Guaiacyl lignin (R02596, EC 1.11.1.7). Catalysed by peroxiredoxin 6: PRDX6.
- 4-Coumaryl alcohol <=> p-Hydroxyphenyl lignin (R04007, EC 1.11.1.7). Catalysed by peroxiredoxin 6: PRDX6.
- Dimethylallyl diphosphate <=> tRNA containing 6-isopentenyladenosine. Dimethylallyl diphosphate + tRNA adenine <=> Diphosphate + tRNA containing 6-isopentenyladenosine (R01122, EC 2.5.1.75). Catalysed by tRNA dimethylallyltransferase: TRIT1 (101944481).
- Menaquinone <=> Menaquinol. Menaquinone + H+ + NADH <=> Menaquinol + NAD+ (R02964, EC 1.6.5.2). Catalysed by NAD(P)H dehydrogenase (quinone): NQO1 (101947903).
- Menaquinol <=> 2,3-Epoxymenaquinone. 2,3-Epoxymenaquinone + Gla protein + H2O <=> Menaquinol + Gla protein precursor + CO2 + Oxygen (R09991, EC 4.1.1.90). Catalysed by vitamin K-dependent gamma-carboxylase: GGCX (101940387).
- Menaquinone <=> 2,3-Epoxymenaquinone. 2,3-Epoxymenaquinone + Dithiothreitol <=> Menaquinone + Oxidized dithiothreitol + H2O (R09992, EC 1.17.4.4). Catalysed by vitamin-K-epoxide reductase (warfarin-sensitive): VKORC1L1 (101932287), 101952869.
- Phylloquinol <=> Phylloquinone. Phylloquinone + NADH + H+ <=> Phylloquinol + NAD+ (R03816, EC 1.6.5.2). Catalysed by NAD(P)H dehydrogenase (quinone): NQO1.
- Phylloquinone <=> Vitamin K1 epoxide. Phylloquinone + Oxidized dithiothreitol + H2O <=> Vitamin K1 epoxide + Dithiothreitol (R03511, EC 1.17.4.4). Catalysed by vitamin-K-epoxide reductase (warfarin-sensitive): VKORC1L1, 101952869.
- Phylloquinol <=> Vitamin K1 epoxide. Gla protein + Vitamin K1 epoxide + H2O <=> Gla protein precursor + Phylloquinol + CO2 + Oxygen (R05144, EC 4.1.1.90). Catalysed by vitamin K-dependent gamma-carboxylase: GGCX.
- L-Histidine <=> Histamine. L-Histidine <=> Histamine + CO2 (R01167, EC 4.1.1.22). Catalysed by histidine decarboxylase: HDC (101938873).
- 2-Oxoglutarate <=> Succinyl-CoA. 2-Oxoglutarate + CoA + NAD+ <=> Succinyl-CoA + CO2 + NADH + H+ (R08549, EC 1.2.1.105). Catalysed by 2-oxoglutarate dehydrogenase E1 component: OGDH (101934401), OGDHL (101945287); dihydrolipoyl dehydrogenase: DLD; 2-oxoglutarate dehydrogenase E2 component (dihydrolipoamide succinyltransferase): DLST (101934068).
- L-Glutamate <=> L-Glutamyl 5-phosphate. ATP + L-Glutamate <=> ADP + L-Glutamyl 5-phosphate (R00239, EC 2.7.2.11). Catalysed by delta-1-pyrroline-5-carboxylate synthetase: ALDH18A1 (101948019).
- L-Glutamate <=> N-Acetyl-L-glutamate. Acetyl-CoA + L-Glutamate <=> CoA + N-Acetyl-L-glutamate (R00259, EC 2.3.1.1). Catalysed by N-acetylglutamate synthase: NAGS (101951616).
- Uroporphyrinogen I <=> Coproporphyrinogen I. Uroporphyrinogen I <=> Coproporphyrinogen I + 4 CO2 (R04972, EC 4.1.1.37). Catalysed by uroporphyrinogen decarboxylase: UROD.
- Coproporphyrinogen III <=> Coproporphyrin III. Coproporphyrinogen III + 3 Oxygen <=> Coproporphyrin III + 3 Hydrogen peroxide (R04178, EC 1.3.3.15). Catalysed by protoporphyrinogen/coproporphyrinogen III oxidase: PPOX.
- Heme <=> Biliverdin. Heme + 3 [Reduced NADPH---hemoprotein reductase] + 3 Oxygen <=> Biliverdin + CO + Fe2+ + 3 [Oxidized NADPH---hemoprotein reductase] + 3 H2O (R00311, EC 1.14.14.18). Catalysed by heme oxygenase 1: HMOX1 (101950994); heme oxygenase 2: HMOX2 (101931937).
- Heme <=> Heme O. Heme + H2O + trans,trans-Farnesyl diphosphate <=> Heme O + Diphosphate (R07411, EC 2.5.1.141). Catalysed by heme o synthase: 101943495.
- Heme O <=> Heme A. Heme O + H2O + 2 Acceptor <=> Heme A + 2 Reduced acceptor (R07412, EC 1.17.99.9). Catalysed by heme a synthase: COX15 (101949463).
- 3-Phospho-D-glycerate <=> 3-Phospho-D-glyceroyl phosphate. ATP + 3-Phospho-D-glycerate <=> ADP + 3-Phospho-D-glyceroyl phosphate (R01512, EC 2.7.2.3). Catalysed by phosphoglycerate kinase: PGK1 (101945923).
- 3-Phospho-D-glycerate <=> 3-Phosphonooxypyruvate. 3-Phospho-D-glycerate + NAD+ <=> 3-Phosphonooxypyruvate + NADH + H+ (R01513, EC 1.1.1.95). Catalysed by D-3-phosphoglycerate dehydrogenase / 2-oxoglutarate reductase: PHGDH (101942602).
- L-Serine <=> Pyruvate. L-Serine <=> Pyruvate + Ammonia (R00220, EC 4.3.1.17, 4.3.1.19). Catalysed by threonine dehydratase: 101939460; L-serine/L-threonine ammonia-lyase: 101933173, SDSL (101942570).
- L-Serine <=> O-Phospho-L-serine. O-Phospho-L-serine + H2O <=> L-Serine + Orthophosphate (R00582, EC 3.1.3.3). Catalysed by phosphoserine phosphatase: PSPH (101934184).
- O-Phospho-L-serine <=> 3-Phosphonooxypyruvate. O-Phospho-L-serine + 2-Oxoglutarate <=> 3-Phosphonooxypyruvate + L-Glutamate (R04173, EC 2.6.1.52). Catalysed by phosphoserine aminotransferase: PSAT1 (101948049).
- L-Serine <=> L-Cysteine. L-Serine + Hydrogen sulfide <=> L-Cysteine + H2O (R00891, EC 4.2.1.22). Catalysed by cystathionine beta-synthase: 101931261, 101934026.
- L-Serine <=> L-Cystathionine. L-Serine + L-Homocysteine <=> L-Cystathionine + H2O (R01290, EC 4.2.1.22). Catalysed by cystathionine beta-synthase: 101931261, 101934026.
- L-Cystathionine <=> L-Cysteine. L-Cystathionine + H2O <=> L-Cysteine + Ammonia + 2-Oxobutanoate (R01001, EC 4.4.1.1). Catalysed by cystathionine gamma-lyase: CTH (101941252).
- L-Cystathionine <=> L-Homocysteine. L-Cystathionine + H2O <=> L-Homocysteine + Ammonia + Pyruvate (R01286, EC 4.4.1.13). Catalysed by kynurenine---oxoglutarate transaminase / cysteine-S-conjugate beta-lyase / glutamine---phenylpyruvate transaminase: KYAT3 (101948590), KYAT1 (101949140).
- L-Homocysteine <=> L-Methionine. 5-Methyltetrahydrofolate + L-Homocysteine <=> Tetrahydrofolate + L-Methionine (R00946, EC 2.1.1.13). Catalysed by 5-methyltetrahydrofolate--homocysteine methyltransferase: MTR (101953789).
- 2-Oxo-5-methylthiopentanoic acid <=> Homomethionine. 2-Oxo-5-methylthiopentanoic acid + L-Amino acid <=> Homomethionine + 2-Oxo acid (R08622, EC 2.6.1.-). Catalysed by branched-chain amino acid aminotransferase: BCAT1.
- L-Homocysteine <=> L-Methionine. Betaine + L-Homocysteine <=> N,N-Dimethylglycine + L-Methionine (R02821, EC 2.1.1.5). Catalysed by betaine-homocysteine S-methyltransferase: 101937801.
- D-Glycerate <=> 2-Phospho-D-glycerate. D-Glycerate + ATP <=> 2-Phospho-D-glycerate + ADP (R08572, EC 2.7.1.165). Catalysed by glycerate 2-kinase: GLYCTK (101948449).
- 2-Phospho-D-glycerate <=> Phosphoenolpyruvate. 2-Phospho-D-glycerate <=> Phosphoenolpyruvate + H2O (R00658, EC 4.2.1.11). Catalysed by enolase 1/2/3: ENO1 (101936895), ENO2 (101940003), ENO3 (101947120); enolase 4: ENO4 (101933291).
- 2-Phospho-D-glycerate <=> 3-Phospho-D-glycerate (R01518, EC 5.4.2.11). Catalysed by 2,3-bisphosphoglycerate-dependent phosphoglycerate mutase: PGAM1 (101931095), PGAM2 (101933410); bisphosphoglycerate/phosphoglycerate mutase: BPGM (101941911).
- Ammonia <=> L-Glutamine. L-Glutamine + H2O <=> L-Glutamate + Ammonia (R00256, EC 3.5.1.2, 6.3.5.5). Catalysed by glutaminase: GLS (101931160); carbamoyl-phosphate synthase / aspartate carbamoyltransferase / dihydroorotase: CAD.
- L-Proline <=> (S)-1-Pyrroline-5-carboxylate. L-Proline + NAD+ <=> (S)-1-Pyrroline-5-carboxylate + NADH + H+ (R01248, EC 1.5.1.2). Catalysed by pyrroline-5-carboxylate reductase: PYCR3 (101933135), PYCR1 (101937957).
- L-Proline <=> (S)-1-Pyrroline-5-carboxylate. L-Proline + NADP+ <=> (S)-1-Pyrroline-5-carboxylate + NADPH + H+ (R01251, EC 1.5.1.2). Catalysed by pyrroline-5-carboxylate reductase: PYCR3, PYCR1.
- L-Proline <=> (S)-1-Pyrroline-5-carboxylate. L-Proline + Quinone <=> (S)-1-Pyrroline-5-carboxylate + Hydroquinone (R01253, EC 1.5.5.2). Catalysed by proline dehydrogenase: PRODH (101950709).
- ATP + Glycerol <=> ADP + sn-Glycerol 3-phosphate (R00847, EC 2.7.1.30). Catalysed by glycerol kinase: GK (101945132).
- ATP + Glycerone <=> ADP + Glycerone phosphate (R01011, EC 2.7.1.29). Catalysed by triose/dihydroxyacetone kinase / FAD-AMP lyase (cyclizing): TKFC (101934870).
- ADP <=> ATP. ATP + H2O <=> ADP + Orthophosphate (R00086, EC 3.6.1.15, 3.6.1.5, 3.6.1.-). Catalysed by adenosinetriphosphatase: ENTPD2 (101947670); apyrase: 101944035, 101946123, ENTPD8 (101946406), ENTPD1 (101948660), ENTPD3 (101952167); nucleoside-triphosphatase: NTPCR (101938101).
- ATP + 1-Acylglycerol <=> ADP + 1-Acyl-sn-glycerol 3-phosphate (R02757, EC 2.7.1.94). Catalysed by acylglycerol kinase: AGK (101942929).
- Links 1-Acylglycerol and Glycerol. 1-Acylglycerol + H2O <=> Glycerol + Fatty acid (R01351, EC 3.1.1.23). Catalysed by acylglycerol lipase: MGLL (101940083); abhydrolase domain-containing protein 16A: ABHD16A (101946834).
- Links Glycerol and D-Glyceraldehyde. Glycerol + NAD+ <=> D-Glyceraldehyde + NADH + H+ (R01036, EC 1.1.1.21). Catalysed by aldehyde reductase: 101941450, 101945074.
- Links D-Glyceraldehyde and D-Glycerate. D-Glyceraldehyde + NAD+ + H2O <=> D-Glycerate + NADH + H+ (R01752, EC 1.2.1.3). Catalysed by aldehyde dehydrogenase (NAD+): ALDH3A2, ALDH16A1, ALDH2; aldehyde dehydrogenase family 9 member A1: ALDH9A1; aldehyde dehydrogenase family 7 member A1: ALDH7A1.
- Links Glycerol and Triacylglycerol. Glycerol + Fatty acid <=> Triacylglycerol (R01350, EC 3.1.1.34). Catalysed by lipoprotein lipase: LPL (101932991).
- Links Triacylglycerol and 1,2-Diacyl-sn-glycerol. Triacylglycerol + H2O <=> 1,2-Diacyl-sn-glycerol + Fatty acid (R02250, EC 3.1.1.3). Catalysed by bile salt-stimulated lipase: CEL (101947213); pancreatic triacylglycerol lipase: 101946199; pancreatic lipase-related protein 1: 101934095; pancreatic lipase-related protein 3: 101934651; patatin-like phospholipase domain-containing protein 2: 101936184, PNPLA2 (101948343); hepatic triacylglycerol lipase: LIPC (101931103); endothelial lipase: LIPG (101949065).
- 1,2-Diacyl-sn-glycerol <=> Phosphatidate. Phosphatidate + H2O <=> 1,2-Diacyl-sn-glycerol + Orthophosphate (R02239, EC 3.1.3.4). Catalysed by phospholipid phosphatase: PLPP1 (101934148), PLPP2 (101945684), PLPP3 (101948636), 101949714; phosphatidate phosphatase LPIN: LPIN2 (101940427), LPIN3 (101943768), LPIN1 (101948683); diacylglycerol diphosphate phosphatase / phosphatidate phosphatase: PLPP4 (101932557), PLPP5 (101938427).
- Phosphatidylserine <=> Phosphatidylethanolamine. Phosphatidylserine <=> Phosphatidylethanolamine + CO2 (R02055, EC 4.1.1.65). Catalysed by phosphatidylserine decarboxylase: 101932241, PISD (101949282).
- Phosphatidylethanolamine <=> Phosphatidate. Phosphatidylethanolamine + H2O <=> Ethanolamine + Phosphatidate (R02051, EC 3.1.4.4). Catalysed by phospholipase D1/2: PLD1 (101931414); phospholipase D3/4: PLD4 (101942697), 101946465, PLD3 (101947421).
- Phosphatidate <=> CDP-diacylglycerol. CTP + Phosphatidate <=> Diphosphate + CDP-diacylglycerol (R01799, EC 2.7.7.41). Catalysed by phosphatidate cytidylyltransferase: CDS2 (101934849), CDS1 (101951593).
- Phosphatidylcholine <=> Phosphatidate. Phosphatidylcholine + H2O <=> Phosphatidate + Choline (R01310, EC 3.1.4.4). Catalysed by phospholipase D1/2: PLD1; phospholipase D3/4: PLD4, 101946465, PLD3.
- Phosphatidate <=> 1-Acyl-sn-glycerol 3-phosphate. Phosphatidate + CoA <=> 1-Acyl-sn-glycerol 3-phosphate + Acyl-CoA (R02241, EC 2.3.1.51). Catalysed by lysophosphatidate acyltransferase: AGPAT2 (101943398), AGPAT1 (101944318); lysocardiolipin and lysophospholipid acyltransferase: LCLAT1 (101951946); lysophospholipid acyltransferase 1/2: MBOAT1 (101939129), MBOAT2 (101945255); lysophosphatidic acid acyltransferase / lysophosphatidylinositol acyltransferase: AGPAT4 (101945765), AGPAT3 (101950477); lysophosphatidiate acyltransferase: AGPAT5 (101945357).
- 1,2-Diacyl-sn-glycerol <=> Phosphatidate. ATP + 1,2-Diacyl-sn-glycerol <=> ADP + Phosphatidate (R02240, EC 2.7.1.107). Catalysed by diacylglycerol kinase (ATP): DGKD (101932654), DGKZ (101932990), DGKA (101933664), DGKG (101936224), DGKB (101939308), DGKK (101940221), DGKI (101940928), DGKH (101943810), DGKE (101946155), DGKQ (101950066), 101950294.
- Links Triacylglycerol and 1,2-Diacyl-sn-glycerol. Triacylglycerol + CoA <=> 1,2-Diacyl-sn-glycerol + Acyl-CoA (R02251, EC 2.3.1.20). Catalysed by diacylglycerol O-acyltransferase 1: DGAT1 (101950960), 101951746; diacylglycerol O-acyltransferase 2: DGAT2 (101930999), 101950557; 2-acylglycerol O-acyltransferase 3: MOGAT3 (101938904).
- Phosphatidylcholine <=> (9Z,12Z,15Z)-Octadecatrienoic acid. Phosphatidylcholine + H2O <=> 1-Acyl-sn-glycero-3-phosphocholine + (9Z,12Z,15Z)-Octadecatrienoic acid (R07859, EC 3.1.1.4). Catalysed by secretory phospholipase A2: PROCA1 (101932063), 101932432, 101932692, PLA2G10 (101942418), PLA2G3 (101945476), PLA2G12B (101946229), PLA2G1B (101946734), 101948582, 101950940, PLA2G12A (135972081); phospholipase B1, membrane-associated: PLB1 (101947653); cytosolic phospholipase A2: 101934086, 101934370, 101934642, 101934938, 101935221, 101935501, PLA2G4F (101935773), 101935895, 101942789, PLA2G4A (101948562), 101949272, 101951104, 112060933; HRAS-like suppressor 3: 101931683, 101937232, 101950913, 101951554, 101952358, 101952614.
- Phosphatidylcholine <=> (9Z,12Z,15Z)-Octadecatrienoic acid. Phosphatidylcholine + H2O <=> 2-Acyl-sn-glycero-3-phosphocholine + (9Z,12Z,15Z)-Octadecatrienoic acid (R07860, EC 3.1.1.32). Catalysed by HRAS-like suppressor 3: 101931683, 101937232, 101950913, 101951554, 101952358, 101952614.
- Phosphatidylethanolamine <=> 1,2-Diacyl-sn-glycerol. Phosphatidylethanolamine + H2O <=> 1,2-Diacyl-sn-glycerol + Ethanolamine phosphate (R02052, EC 3.1.4.62). Catalysed by sphingomyelin synthase / ceramide phosphoethanolamine synthase / phosphatidylethanolamine phospholipase C: SGMS1 (101931755), SGMS2 (101952554); ceramide phosphoethanolamine synthase / phosphatidylethanolamine phospholipase C: SAMD8 (101950901).
- Phosphatidylethanolamine <=> Phosphatidyl-N-methylethanolamine. S-Adenosyl-L-methionine + Phosphatidylethanolamine <=> S-Adenosyl-L-homocysteine + Phosphatidyl-N-methylethanolamine (R02056, EC 2.1.1.17). Catalysed by phosphatidylethanolamine/phosphatidyl-N-methylethanolamine N-methyltransferase: PEMT (101953495).
- Phosphatidyl-N-methylethanolamine <=> Phosphatidyl-N-dimethylethanolamine. S-Adenosyl-L-methionine + Phosphatidyl-N-methylethanolamine <=> S-Adenosyl-L-homocysteine + Phosphatidyl-N-dimethylethanolamine (R03424, EC 2.1.1.71). Catalysed by phosphatidylethanolamine/phosphatidyl-N-methylethanolamine N-methyltransferase: PEMT.
- Phosphatidyl-N-dimethylethanolamine <=> Phosphatidylcholine. S-Adenosyl-L-methionine + Phosphatidyl-N-dimethylethanolamine <=> S-Adenosyl-L-homocysteine + Phosphatidylcholine (R01320, EC 2.1.1.71). Catalysed by phosphatidylethanolamine/phosphatidyl-N-methylethanolamine N-methyltransferase: PEMT.
- Phosphatidylethanolamine <=> 1,2-Diacyl-sn-glycerol. CDP-ethanolamine + 1,2-Diacyl-sn-glycerol <=> CMP + Phosphatidylethanolamine (R02057, EC 2.7.8.1). Catalysed by ethanolaminephosphotransferase: 101937664, SELENOI (101941714); choline/ethanolamine phosphotransferase: CEPT1 (101940701).
- Phosphatidylserine <=> Phosphatidylethanolamine. Phosphatidylethanolamine + L-Serine <=> Phosphatidylserine + Ethanolamine (R07376, EC 2.7.8.29). Catalysed by phosphatidylserine synthase 2: PTDSS2 (101951300).
- ADP <=> ATP. ATP + NDP <=> ADP + Nucleoside triphosphate (R00331, EC 2.7.4.6). Catalysed by nucleoside-diphosphate kinase: NME7 (101938019), NME6 (101940607), NME3 (101944293), 101950541, NME1 (101950819), NME4 (101951702); adenylate/nucleoside-diphosphate kinase: AK9 (101933481).
- L-Ornithine <=> L-Glutamate 5-semialdehyde. L-Ornithine + 2-Oxoglutarate <=> L-Glutamate 5-semialdehyde + L-Glutamate (R00667, EC 2.6.1.13). Catalysed by ornithine--oxo-acid transaminase: OAT (101941885).
- L-Glutamate 5-semialdehyde <=> L-Glutamyl 5-phosphate. L-Glutamate 5-semialdehyde + Orthophosphate + NADP+ <=> L-Glutamyl 5-phosphate + NADPH + H+ (R03313, EC 1.2.1.41). Catalysed by delta-1-pyrroline-5-carboxylate synthetase: ALDH18A1.
- L-Ornithine <=> Putrescine. L-Ornithine <=> Putrescine + CO2 (R00670, EC 4.1.1.17). Catalysed by ornithine decarboxylase: ODC1 (101938516).
- N-Methylputrescine <=> 1-Methylpyrrolinium. N-Methylputrescine + Oxygen + H+ <=> 1-Methylpyrrolinium + Hydrogen peroxide + Ammonia (R04027, EC 1.4.3.21). Catalysed by primary-amine oxidase: 103306648.
- S-Adenosylmethioninamine + Putrescine <=> Spermidine. S-Adenosylmethioninamine + Putrescine <=> 5'-Methylthioadenosine + Spermidine (R01920, EC 2.5.1.16). Catalysed by spermidine synthase: SRM (101950399).
- sn-Glycerol 3-phosphate <=> Glycerone phosphate. sn-Glycerol 3-phosphate + NAD+ <=> Glycerone phosphate + NADH + H+ (R00842, EC 1.1.1.8). Catalysed by glycerol-3-phosphate dehydrogenase (NAD+): 101931423, GPD1L (101935478), GPD1 (101939497).
- sn-Glycerol 3-phosphate <=> Glycerone phosphate. sn-Glycerol 3-phosphate + FAD <=> Glycerone phosphate + FADH2 (R00848, EC 1.1.5.3). Catalysed by glycerol-3-phosphate dehydrogenase: GPD2 (101939831).
- sn-Glycerol 3-phosphate <=> 1-Acyl-sn-glycerol 3-phosphate. sn-Glycerol 3-phosphate + Acyl-CoA <=> 1-Acyl-sn-glycerol 3-phosphate + CoA (R00851, EC 2.3.1.15). Catalysed by glycerol-3-phosphate O-acyltransferase 1/2: GPAM (101932383), GPAT2 (101944347); glycerol-3-phosphate O-acyltransferase 3/4: GPAT3 (101940911), GPAT4 (101943896).
- D-Ribulose 5-phosphate <=> D-Xylulose 5-phosphate (R01529, EC 5.1.3.1). Catalysed by ribulose-phosphate 3-epimerase: RPE (101944399).
- 4-Hydroxy-3-polyprenylbenzoate <=> 3,4-Dihydroxy-5-polyprenylbenzoate. 4-Hydroxy-3-polyprenylbenzoate + 2 Reduced [2Fe-2S] ferredoxin + Oxygen + 2 H+ <=> 3,4-Dihydroxy-5-polyprenylbenzoate + 2 Oxidized [2Fe-2S] ferredoxin + H2O (R08770, EC 1.14.15.45). Catalysed by 4-hydroxy-3-polyprenylbenzoate 5-hydroxylase / 2-methoxy-6-polyprenylphenol 4-hydroxylase: COQ6 (101952074).
- 3,4-Dihydroxy-5-polyprenylbenzoate <=> 3-Methoxy-4-hydroxy-5-polyprenylbenzoate. 3,4-Dihydroxy-5-polyprenylbenzoate + S-Adenosyl-L-methionine <=> 3-Methoxy-4-hydroxy-5-polyprenylbenzoate + S-Adenosyl-L-homocysteine (R08771, EC 2.1.1.114). Catalysed by polyprenyldihydroxybenzoate methyltransferase / 3-demethylubiquinol 3-O-methyltransferase: COQ3 (101933988).
- 3-Methoxy-4-hydroxy-5-polyprenylbenzoate <=> 2-Polyprenyl-6-methoxyphenol. 3-Methoxy-4-hydroxy-5-polyprenylbenzoate <=> 2-Polyprenyl-6-methoxyphenol + CO2 (R08772, EC 4.1.1.130). Catalysed by 4-hydroxy-3-methoxy-5-polyprenylbenzoate decarboxylase: COQ4 (101936089).
- 2-Polyprenyl-6-methoxyphenol <=> 2-Polyprenyl-6-methoxy-1,4-benzoquinone. 2-Polyprenyl-6-methoxyphenol + Oxygen <=> 2-Polyprenyl-6-methoxy-1,4-benzoquinone + H2O (R08773, EC 1.14.13.-). Catalysed by 4-hydroxy-3-polyprenylbenzoate 5-hydroxylase / 2-methoxy-6-polyprenylphenol 4-hydroxylase: COQ6.
- 2-Polyprenyl-6-methoxy-1,4-benzoquinone <=> 2-Polyprenyl-3-methyl-6-methoxy-1,4-benzoquinone. 2-Polyprenyl-6-methoxy-1,4-benzoquinone + S-Adenosyl-L-methionine <=> 2-Polyprenyl-3-methyl-6-methoxy-1,4-benzoquinone + S-Adenosyl-L-homocysteine (R08774). Catalysed by 2-methoxy-6-polyprenyl-1,4-benzoquinol methylase: COQ5.
- 2-Polyprenyl-3-methyl-6-methoxy-1,4-benzoquinone <=> 2-Polyprenyl-3-methyl-5-hydroxy-6-methoxy-1,4-benzoquinone. 2-Polyprenyl-3-methyl-6-methoxy-1,4-benzoquinone + Reduced acceptor + Oxygen <=> 2-Polyprenyl-3-methyl-5-hydroxy-6-methoxy-1,4-benzoquinone + Acceptor + H2O (R08775, EC 1.14.13.-). Catalysed by 3-demethoxyubiquinol 3-hydroxylase: COQ7.
- 2-Polyprenyl-3-methyl-5-hydroxy-6-methoxy-1,4-benzoquinone <=> Ubiquinone. 2-Polyprenyl-3-methyl-5-hydroxy-6-methoxy-1,4-benzoquinone + S-Adenosyl-L-methionine <=> Ubiquinone + S-Adenosyl-L-homocysteine (R08781, EC 2.1.1.64). Catalysed by polyprenyldihydroxybenzoate methyltransferase / 3-demethylubiquinol 3-O-methyltransferase: COQ3.
- 2-Polyprenyl-3-methyl-6-methoxy-1,4-benzoquinone <=> 2-Polyprenyl-3-methyl-5-hydroxy-6-methoxy-1,4-benzoquinone. 2-Polyprenyl-3-methyl-6-methoxy-1,4-benzoquinone + NADH + Oxygen <=> 2-Polyprenyl-3-methyl-5-hydroxy-6-methoxy-1,4-benzoquinone + NAD+ + H2O (R13408, EC 1.14.13.253). Catalysed by 3-demethoxyubiquinone 3-hydroxylase (NADH): COQ7.
- D-Fructose 6-phosphate <=> D-Fructose 1,6-bisphosphate. ATP + D-Fructose 6-phosphate <=> ADP + D-Fructose 1,6-bisphosphate (R00756, EC 2.7.1.11). Catalysed by 6-phosphofructokinase 1: PFKL (101931604), PFKP (101935728), PFKM (101949044).
- D-Fructose 1,6-bisphosphate <=> Glycerone phosphate + D-Glyceraldehyde 3-phosphate (R01068, EC 4.1.2.13). Catalysed by fructose-bisphosphate aldolase, class I: ALDOB (101938009), ALDOA (101939085), ALDOC (101941029).
- D-Glyceraldehyde 3-phosphate <=> Glycerone phosphate (R01015, EC 5.3.1.1). Catalysed by triosephosphate isomerase (TIM): TPI1 (101939241).
- D-Glyceraldehyde 3-phosphate <=> 3-Phospho-D-glyceroyl phosphate. D-Glyceraldehyde 3-phosphate + Orthophosphate + NAD+ <=> 3-Phospho-D-glyceroyl phosphate + NADH + H+ (R01061, EC 1.2.1.12). Catalysed by glyceraldehyde 3-phosphate dehydrogenase (phosphorylating): GAPDH (101938370); glyceraldehyde-3-phosphate dehydrogenase (phosphorylating), spermatogenic: GAPDHS (101945442).
- D-Glyceraldehyde 3-phosphate + D-Fructose 6-phosphate <=> D-Erythrose 4-phosphate + D-Xylulose 5-phosphate. D-Fructose 6-phosphate + D-Glyceraldehyde 3-phosphate <=> D-Erythrose 4-phosphate + D-Xylulose 5-phosphate (R01067, EC 2.2.1.1). Catalysed by transketolase: TKTL1 (101938134), TKT (101950976).
- D-Glyceraldehyde 3-phosphate + Sedoheptulose 7-phosphate <=> D-Xylulose 5-phosphate + D-Ribose 5-phosphate. Sedoheptulose 7-phosphate + D-Glyceraldehyde 3-phosphate <=> D-Ribose 5-phosphate + D-Xylulose 5-phosphate (R01641, EC 2.2.1.1). Catalysed by transketolase: TKTL1, TKT.
- D-Ribose 5-phosphate <=> 5-Phospho-alpha-D-ribose 1-diphosphate. ATP + D-Ribose 5-phosphate <=> AMP + 5-Phospho-alpha-D-ribose 1-diphosphate (R01049, EC 2.7.6.1). Catalysed by ribose-phosphate pyrophosphokinase: PRPS1 (101934196), PRPS2 (101946566).
- D-Ribose 5-phosphate <=> D-Ribulose 5-phosphate (R01056, EC 5.3.1.6). Catalysed by ribose 5-phosphate isomerase A: RPIA (101948129).
- D-Glyceraldehyde 3-phosphate + Sedoheptulose 7-phosphate <=> D-Erythrose 4-phosphate + D-Fructose 6-phosphate. Sedoheptulose 7-phosphate + D-Glyceraldehyde 3-phosphate <=> D-Erythrose 4-phosphate + D-Fructose 6-phosphate (R08575, EC 2.2.1.2). Catalysed by transaldolase: TALDO1 (101951049).
- D-Fructose 6-phosphate <=> D-Fructose 1,6-bisphosphate. D-Fructose 1,6-bisphosphate + H2O <=> D-Fructose 6-phosphate + Orthophosphate (R00762, EC 3.1.3.11). Catalysed by fructose-1,6-bisphosphatase I: FBP1 (101943696), 101944133.
- L-2-Aminoadipate <=> 2-Oxoadipate. L-2-Aminoadipate + 2-Oxoglutarate <=> 2-Oxoadipate + L-Glutamate (R01939, EC 2.6.1.39). Catalysed by kynurenine/2-aminoadipate aminotransferase: 101933473, AADAT (101949101).
- 2-Oxoadipate <=> Glutaryl-CoA. 2-Oxoadipate + CoA + NAD+ <=> Glutaryl-CoA + CO2 + NADH + H+ (R01933, EC 1.2.1.-). Catalysed by dihydrolipoyl dehydrogenase: DLD; 2-oxoglutarate dehydrogenase E2 component (dihydrolipoamide succinyltransferase): DLST; 2-oxoadipate dehydrogenase E1 component: DHTKD1 (101940398).
- Glutaryl-CoA <=> Crotonoyl-CoA. Glutaryl-CoA + Electron-transferring flavoprotein <=> Crotonoyl-CoA + Reduced electron-transferring flavoprotein + CO2 (R02488, EC 1.3.8.6). Catalysed by glutaryl-CoA dehydrogenase: GCDH (101938596).

The pathway described above: Biosynthesis of secondary metabolites - Chrysemys picta (western painted turtle)
KEGG pathway cpic01110
